# Metabolic pathways - Agrobacterium tumefaciens H13-3 (part 4 of 9)
KEGG pathway agr01100
Organism: Agrobacterium tumefaciens H13-3 (Prokaryotes > Bacteria > Alphaproteobacteria > Agrobacterium)
The steps and any description are KEGG's general ones. This genome's genes are matched to them by orthology.

[Heme biosynthesis, plants and bacteria, glutamate => heme (module M00121, partly present)]
Step 1: L-Glutamate <=> L-Glutamyl-tRNA(Glu). tRNA(Glu) + L-Glutamate + ATP <=> L-Glutamyl-tRNA(Glu) + Diphosphate + AMP (R05578, EC 6.1.1.17). Catalysed by glutamyl-tRNA synthetase: AGROH133_13728.
Step 2: L-Glutamyl-tRNA(Glu) <=> (S)-4-Amino-5-oxopentanoate. Reaction R04109. No gene is listed for this step.
Step 3: (S)-4-Amino-5-oxopentanoate <=> 5-Aminolevulinate. 5-Aminolevulinate <=> (S)-4-Amino-5-oxopentanoate (R02272, EC 5.4.3.8). Catalysed by glutamate-1-semialdehyde 2,1-aminomutase: AGROH133_10201, AGROH133_14224, AGROH133_14699.
Step 4: 5-Aminolevulinate <=> Porphobilinogen. 2 5-Aminolevulinate <=> Porphobilinogen + 2 H2O (R00036, EC 4.2.1.24). Catalysed by porphobilinogen synthase: hemB (AGROH133_05357).
Step 5: Porphobilinogen <=> Hydroxymethylbilane. 4 Porphobilinogen + H2O <=> Hydroxymethylbilane + 4 Ammonia (R00084, EC 2.5.1.61). Catalysed by hydroxymethylbilane synthase: hemC (AGROH133_08877).
Step 6: Hydroxymethylbilane <=> Uroporphyrinogen III. Hydroxymethylbilane <=> Uroporphyrinogen III + H2O (R03165, EC 4.2.1.75). Catalysed by uroporphyrinogen-III synthase: hemD (AGROH133_08878).
Step 7: Uroporphyrinogen III <=> Coproporphyrinogen III. Uroporphyrinogen III <=> Coproporphyrinogen III + 4 CO2 (R03197, EC 4.1.1.37). Catalysed by uroporphyrinogen decarboxylase: hemE (AGROH133_09314).
Step 8: Coproporphyrinogen III <=> Protoporphyrinogen IX. Coproporphyrinogen III + Oxygen <=> Protoporphyrinogen IX + 2 CO2 + 2 H2O (R03220, EC 1.3.3.3). Catalysed by coproporphyrinogen III oxidase: hemF (AGROH133_07820). Alternatively: Coproporphyrinogen III + 2 S-Adenosyl-L-methionine <=> Protoporphyrinogen IX + 2 CO2 + 2 L-Methionine + 2 5'-Deoxyadenosine (R06895, EC 1.3.98.3). Catalysed by oxygen-independent coproporphyrinogen III oxidase: hemN (AGROH133_06415).
Step 9: Protoporphyrinogen IX <=> Protoporphyrin. Protoporphyrinogen IX + 3 Acceptor <=> Protoporphyrin + 3 Reduced acceptor (R12605, EC 1.3.99.-). Catalysed by protoporphyrinogen IX oxidase: AGROH133_09308.
Step 10: Protoporphyrin <=> Heme. Protoporphyrin + Fe2+ <=> Heme + 2 H+ (R00310, EC 4.98.1.1). Catalysed by protoporphyrin/coproporphyrin ferrochelatase: AGROH133_12143.

[Reductive pentose phosphate cycle (Calvin cycle) (module M00165, partly present)]
Step 1: CO2 + D-Ribulose 1,5-bisphosphate <=> 3-Phospho-D-glycerate. Reaction R00024. No gene is listed for this step.
Step 2: 3-Phospho-D-glycerate <=> 3-Phospho-D-glyceroyl phosphate. Reaction R01512 (AGROH133_12069), as in step 3 of module M00002.
Step 3: 3-Phospho-D-glyceroyl phosphate <=> D-Glyceraldehyde 3-phosphate. Reaction R01061 (AGROH133_12052), as in step 2 of module M00002.
Step 4: D-Glyceraldehyde 3-phosphate <=> Glycerone phosphate. Reaction R01015 (tpiA), as in step 1 of module M00002.
Step 5: D-Glyceraldehyde 3-phosphate + Glycerone phosphate <=> D-Fructose 1,6-bisphosphate. D-Fructose 1,6-bisphosphate <=> Glycerone phosphate + D-Glyceraldehyde 3-phosphate (R01068, EC 4.1.2.13). Catalysed by fructose-bisphosphate aldolase, class I: AGROH133_12070, AGROH133_14346.
Step 6: D-Fructose 1,6-bisphosphate <=> D-Fructose 6-phosphate. Reaction R00762. No gene is listed for this step.
Step 7: D-Fructose 6-phosphate + D-Glyceraldehyde 3-phosphate <=> D-Erythrose 4-phosphate + D-Xylulose 5-phosphate. Reaction R01067 (AGROH133_09918, AGROH133_09919, AGROH133_12051, AGROH133_14222, AGROH133_14223, AGROH133_15069, AGROH133_15070), as in step 8 of module M00004.
Step 8: D-Erythrose 4-phosphate + Glycerone phosphate <=> Sedoheptulose 1,7-bisphosphate. Sedoheptulose 1,7-bisphosphate <=> Glycerone phosphate + D-Erythrose 4-phosphate (R01829, EC 4.1.2.13). Catalysed by fructose-bisphosphate aldolase, class I: AGROH133_12070, AGROH133_14346.
Step 9: From the product of step 7: D-Erythrose 4-phosphate + D-Fructose 6-phosphate <=> Sedoheptulose 7-phosphate + D-Glyceraldehyde 3-phosphate. Reaction R08575 (AGROH133_13695), as in step 7 of module M00004.
Step 10: From the product of step 8: Sedoheptulose 1,7-bisphosphate <=> Sedoheptulose 7-phosphate. Reaction R01845. No gene is listed for this step.
Step 11: Sedoheptulose 7-phosphate + D-Glyceraldehyde 3-phosphate <=> D-Ribose 5-phosphate + D-Xylulose 5-phosphate. Reaction R01641 (AGROH133_09918, AGROH133_09919, AGROH133_12051, AGROH133_14222, AGROH133_14223, AGROH133_15069, AGROH133_15070), as in step 6 of module M00004.
Step 12: D-Ribose 5-phosphate <=> D-Ribulose 5-phosphate. Reaction R01056 (rpiA), as in step 5 of module M00004.
Step 13: From the product of step 11: D-Xylulose 5-phosphate <=> D-Ribulose 5-phosphate. Reaction R01529 (rpe), as in step 4 of module M00004.
Step 14: D-Ribulose 5-phosphate <=> D-Ribulose 1,5-bisphosphate. Reaction R01523. No gene is listed for this step.

[Cobalamin biosynthesis, aerobic, uroporphyrinogen III => precorrin 2 => cobyrinate a,c-diamide (module M00925, partly present)]
Step 1: Uroporphyrinogen III <=> Precorrin 2. Reaction R03194 (cysG, AGROH133_12427, cobA), as in step 1 of module M00924.
Step 2: Precorrin 2 <=> Precorrin 3A. S-Adenosyl-L-methionine + Precorrin 2 <=> S-Adenosyl-L-homocysteine + Precorrin 3A + H+ (R03948, EC 2.1.1.130). Catalysed by precorrin-2/cobalt-factor-2 C20-methyltransferase: cobI.
Step 3: Precorrin 3A <=> Precorrin 3B. Precorrin 3A + Oxygen + NADH + H+ <=> Precorrin 3B + NAD+ + H2O (R05217, EC 1.14.13.83). Catalysed by precorrin-3B synthase: cobG (AGROH133_09256).
Step 4: Precorrin 3B <=> Precorrin 4. S-Adenosyl-L-methionine + Precorrin 3B <=> S-Adenosyl-L-homocysteine + Precorrin 4 (R05180, EC 2.1.1.131). Catalysed by precorrin-3B C17-methyltransferase / cobalt-factor III methyltransferase: cobJ.
Step 5: Precorrin 4 <=> Precorrin 5. S-Adenosyl-L-methionine + Precorrin 4 <=> S-Adenosyl-L-homocysteine + Precorrin 5 (R05181, EC 2.1.1.133). Catalysed by precorrin-4/cobalt-precorrin-4 C11-methyltransferase: cobM.
Step 6: Precorrin 5 <=> Precorrin 6X. Reaction R05219. No gene is listed for this step.
Step 7: Precorrin 6X <=> Precorrin 6Y. Precorrin 6Y + NADP+ <=> Precorrin 6X + NADPH + H+ (R05150, EC 1.3.1.54). Catalysed by precorrin-6A/cobalt-precorrin-6A reductase: cobK.
Step 8: Precorrin 6Y <=> Precorrin 8X. 2 S-Adenosyl-L-methionine + Precorrin 6Y <=> 2 S-Adenosyl-L-homocysteine + Precorrin 8X + CO2 (R05149, EC 2.1.1.132). Catalysed by precorrin-6B C5,15-methyltransferase / cobalt-precorrin-6B C5,C15-methyltransferase: cobL.
Step 9: Precorrin 8X <=> Hydrogenobyrinate (R05177, EC 5.4.99.61). Catalysed by precorrin-8X/cobalt-precorrin-8 methylmutase: cobH.
Step 10: Hydrogenobyrinate <=> Hydrogenobyrinate a,c diamide. Hydrogenobyrinate + 2 L-Glutamine + 2 ATP + 2 H2O <=> Hydrogenobyrinate a,c diamide + 2 Orthophosphate + 2 L-Glutamate + 2 ADP (R05224, EC 6.3.5.9). Catalysed by cobyrinic acid a,c-diamide synthase: cobB.
Step 11: Hydrogenobyrinate a,c diamide <=> Cob(II)yrinate a,c diamide. Hydrogenobyrinate a,c diamide + Cobalt ion + ATP + H2O <=> Cob(II)yrinate a,c diamide + Orthophosphate + ADP + H+ (R05227, EC 6.6.1.2). Catalysed by cobaltochelatase CobN: cobN (AGROH133_09257); cobaltochelatase CobS: AGROH133_11955; cobaltochelatase CobT: AGROH133_11954.

[Tetrahydrofolate biosynthesis, GTP => THF (module M00126, partly present)]
Step 1: GTP <=> Formamidopyrimidine nucleoside triphosphate. Reaction R00428 (folE), as in step 1 of module M00988.
Step 2: Formamidopyrimidine nucleoside triphosphate <=> 2,5-Diaminopyrimidine nucleoside triphosphate. Reaction R05046 (folE), as in step 2 of module M00988.
Step 3: 2,5-Diaminopyrimidine nucleoside triphosphate <=> 2,5-Diamino-6-(5'-triphosphoryl-3',4'-trihydroxy-2'-oxopentyl)-amino-4-oxopyrimidine. Reaction R05048 (folE), as in step 3 of module M00988.
Step 4: 2,5-Diamino-6-(5'-triphosphoryl-3',4'-trihydroxy-2'-oxopentyl)-amino-4-oxopyrimidine <=> 7,8-Dihydroneopterin 3'-triphosphate. Reaction R04639 (folE), as in step 4 of module M00988.
Step 5: 7,8-Dihydroneopterin 3'-triphosphate <=> Dihydroneopterin phosphate. Reaction R04638. No gene is listed for this step.
Step 6: Dihydroneopterin phosphate <=> 7,8-Dihydroneopterin. Reaction R04621. No gene is listed for this step.
Step 7: 7,8-Dihydroneopterin <=> 6-(Hydroxymethyl)-7,8-dihydropterin. 7,8-Dihydroneopterin <=> Glycolaldehyde + 6-(Hydroxymethyl)-7,8-dihydropterin (R03504, EC 4.1.2.25). Catalysed by 7,8-dihydroneopterin aldolase/epimerase/oxygenase: folB (AGROH133_05805).
Step 8: 6-(Hydroxymethyl)-7,8-dihydropterin <=> 6-Hydroxymethyl-7,8-dihydropterin diphosphate. ATP + 6-(Hydroxymethyl)-7,8-dihydropterin <=> AMP + 6-Hydroxymethyl-7,8-dihydropterin diphosphate (R03503, EC 2.7.6.3). Catalysed by 2-amino-4-hydroxy-6-hydroxymethyldihydropteridine diphosphokinase: folK (AGROH133_05806).
Step 9: From the product of step 7: 6-(Hydroxymethyl)-7,8-dihydropterin <=> Dihydropteroate. 6-(Hydroxymethyl)-7,8-dihydropterin + 4-Aminobenzoate <=> Dihydropteroate + H2O (R03066, EC 2.5.1.15). Catalysed by dihydropteroate synthase: folP (AGROH133_05804).
Step 10: From the product of step 8: 6-Hydroxymethyl-7,8-dihydropterin diphosphate <=> Dihydropteroate. 6-Hydroxymethyl-7,8-dihydropterin diphosphate + 4-Aminobenzoate <=> Diphosphate + Dihydropteroate (R03067, EC 2.5.1.15). Catalysed by dihydropteroate synthase: folP.
Step 11: Dihydropteroate <=> Dihydrofolate. ATP + Dihydropteroate + L-Glutamate <=> ADP + Orthophosphate + Dihydrofolate (R02237, EC 6.3.2.12, 6.3.2.17). Catalysed by dihydrofolate synthase / folylpolyglutamate synthase: folC (AGROH133_02827).
Step 12: Dihydrofolate <=> Tetrahydrofolate. Reaction R00936 or R00939. No gene is listed for this step.

[KDO2-lipid A biosynthesis, Raetz pathway, LpxL-LpxM type (module M00060, partly present)]
Step 1: UDP-N-acetyl-alpha-D-glucosamine <=> UDP-3-O-(3-hydroxytetradecanoyl)-N-acetylglucosamine. (3R)-3-Hydroxytetradecanoyl-[acyl-carrier protein] + UDP-N-acetyl-alpha-D-glucosamine <=> Acyl-carrier protein + UDP-3-O-(3-hydroxytetradecanoyl)-N-acetylglucosamine (R04567, EC 2.3.1.129). Catalysed by UDP-N-acetylglucosamine acyltransferase: lpxA (AGROH133_05894).
Step 2: UDP-3-O-(3-hydroxytetradecanoyl)-N-acetylglucosamine <=> UDP-3-O-(3-hydroxytetradecanoyl)-D-glucosamine. UDP-3-O-(3-hydroxytetradecanoyl)-N-acetylglucosamine + H2O <=> UDP-3-O-(3-hydroxytetradecanoyl)-D-glucosamine + Acetate (R04587, EC 3.5.1.108). Catalysed by UDP-3-O-[3-hydroxymyristoyl] N-acetylglucosamine deacetylase: lpxC (AGROH133_07406).
Step 3: UDP-3-O-(3-hydroxytetradecanoyl)-D-glucosamine <=> UDP-2,3-bis(3-hydroxytetradecanoyl)glucosamine. UDP-3-O-(3-hydroxytetradecanoyl)-D-glucosamine + (3R)-3-Hydroxytetradecanoyl-[acyl-carrier protein] <=> UDP-2,3-bis(3-hydroxytetradecanoyl)glucosamine + Acyl-carrier protein (R04550, EC 2.3.1.191). Catalysed by UDP-3-O-[3-hydroxymyristoyl] glucosamine N-acyltransferase: lpxD (AGROH133_05892).
Step 4: UDP-2,3-bis(3-hydroxytetradecanoyl)glucosamine <=> Lipid X. UDP-2,3-bis(3-hydroxytetradecanoyl)glucosamine + H2O <=> UMP + Lipid X (R04549, EC 3.6.1.54). Catalysed by UDP-2,3-diacylglucosamine hydrolase: AGROH133_05895.
Step 5: UDP-2,3-bis(3-hydroxytetradecanoyl)glucosamine + Lipid X <=> Lipid A disaccharide. UDP-2,3-bis(3-hydroxytetradecanoyl)glucosamine + Lipid X <=> UDP + Lipid A disaccharide (R04606, EC 2.4.1.182). Catalysed by lipid-A-disaccharide synthase: lpxB (AGROH133_05896).
Step 6: Lipid A disaccharide <=> 2,3,2'3'-Tetrakis(3-hydroxytetradecanoyl)-D-glucosaminyl-1,6-beta-D-glucosamine 1,4'-bisphosphate. ATP + Lipid A disaccharide <=> ADP + 2,3,2'3'-Tetrakis(3-hydroxytetradecanoyl)-D-glucosaminyl-1,6-beta-D-glucosamine 1,4'-bisphosphate (R04657, EC 2.7.1.130). Catalysed by tetraacyldisaccharide 4'-kinase: lpxK (AGROH133_04257).
Step 7: 2,3,2'3'-Tetrakis(3-hydroxytetradecanoyl)-D-glucosaminyl-1,6-beta-D-glucosamine 1,4'-bisphosphate <=> 3-Deoxy-D-manno-octulosonyl-lipid IV(A). 2,3,2'3'-Tetrakis(3-hydroxytetradecanoyl)-D-glucosaminyl-1,6-beta-D-glucosamine 1,4'-bisphosphate + CMP-3-deoxy-D-manno-octulosonate <=> 3-Deoxy-D-manno-octulosonyl-lipid IV(A) + CMP (R04658, EC 2.4.99.12). Catalysed by 3-deoxy-D-manno-octulosonic-acid transferase: kdtA (AGROH133_04255).
Step 8: 3-Deoxy-D-manno-octulosonyl-lipid IV(A) <=> KDO2-lipid IVA. 3-Deoxy-D-manno-octulosonyl-lipid IV(A) + CMP-3-deoxy-D-manno-octulosonate <=> KDO2-lipid IVA + CMP (R05074, EC 2.4.99.13). Catalysed by 3-deoxy-D-manno-octulosonic-acid transferase: kdtA.
Step 9: KDO2-lipid IVA <=> Lauroyl-KDO2-lipid IV(A). Dodecanoyl-[acyl-carrier protein] + KDO2-lipid IVA <=> Lauroyl-KDO2-lipid IV(A) + Acyl-carrier protein (R05146, EC 2.3.1.241). Catalysed by Kdo2-lipid IVA lauroyltransferase/acyltransferase: msbB (AGROH133_06408).
Step 10: Lauroyl-KDO2-lipid IV(A) <=> KDO2-lipid A. Reaction R05075. No gene is listed for this step.

[Methionine biosynthesis, aspartate => homoserine => methionine (module M00017, partly present)]
Step 1: L-Aspartate <=> 4-Phospho-L-aspartate. Reaction R00480 (AGROH133_13058), as in step 1 of module M00016.
Step 2: 4-Phospho-L-aspartate <=> L-Aspartate 4-semialdehyde. Reaction R02291 (asd), as in step 2 of module M00016.
Step 3: L-Aspartate 4-semialdehyde <=> L-Homoserine. Reaction R01773 (hom), as in step 3 of module M00018. Alternatively: Reaction R01775 (hom), as in step 3 of module M00018.
Step 4: L-Homoserine <=> O-Succinyl-L-homoserine. Succinyl-CoA + L-Homoserine <=> CoA + O-Succinyl-L-homoserine (R01777, EC 2.3.1.46). Catalysed by homoserine O-succinyltransferase/O-acetyltransferase: metA (AGROH133_09083).
Step 5: O-Succinyl-L-homoserine <=> L-Cystathionine. Reaction R03260. No gene is listed for this step.
Step 6: From the product of step 3: L-Homoserine <=> O-Phospho-L-homoserine. Reaction R01771 (thrB), as in step 4 of module M00018.
Step 7: O-Phospho-L-homoserine <=> L-Cystathionine. Reaction R13363. No gene is listed for this step.
Step 8: L-Cystathionine <=> L-Homocysteine. L-Cystathionine + H2O <=> L-Homocysteine + Ammonia + Pyruvate (R01286, EC 4.4.1.13). Catalysed by cysteine-S-conjugate beta-lyase: metC (AGROH133_06365).
Step 9: L-Homocysteine <=> L-Methionine. 5-Methyltetrahydrofolate + L-Homocysteine <=> Tetrahydrofolate + L-Methionine (R00946, EC 2.1.1.13). Catalysed by 5-methyltetrahydrofolate--homocysteine methyltransferase: metH (AGROH133_07572). Alternatively: 5-Methyltetrahydropteroyltri-L-glutamate + L-Homocysteine <=> Tetrahydropteroyltri-L-glutamate + L-Methionine (R04405, EC 2.1.1.14). Catalysed by 5-methyltetrahydropteroyltriglutamate--homocysteine methyltransferase: AGROH133_15062.

[Cobalamin biosynthesis, cobyrinate a,c-diamide => cobalamin (module M00122, partly present)]
Step 1: Cob(II)yrinate a,c diamide <=> Adenosyl cobyrinate a,c diamide. 2 ATP + 2 Cob(II)yrinate a,c diamide + [Reduced NADPH---hemoprotein reductase] <=> 2 Triphosphate + 2 Adenosyl cobyrinate a,c diamide + [Oxidized NADPH---hemoprotein reductase] (R12184, EC 2.5.1.17). Catalysed by cob(I)alamin adenosyltransferase: AGROH133_11894; cob(I)alamin adenosyltransferase: cobO (AGROH133_09260).
Step 2: Adenosyl cobyrinate a,c diamide <=> Adenosyl cobyrinate hexaamide. Adenosyl cobyrinate a,c diamide + 4 L-Glutamine + 4 ATP + 4 H2O <=> Adenosyl cobyrinate hexaamide + 4 L-Glutamate + 4 Orthophosphate + 4 ADP (R05225, EC 6.3.5.10). Catalysed by adenosylcobyric acid synthase: cbiP (AGROH133_09261).
Step 3: Adenosyl cobyrinate hexaamide <=> Adenosyl cobinamide. ATP + Adenosyl cobyrinate hexaamide + (R)-1-Aminopropan-2-ol <=> ADP + Orthophosphate + Adenosyl cobinamide (R07302, EC 6.3.1.10). Catalysed by cobalamin biosynthesis protein CobC: cobC (AGROH133_09267); adenosylcobinamide-phosphate synthase: cobD (AGROH133_09262).
Step 4: Adenosyl cobinamide <=> Adenosyl cobinamide phosphate. Adenosyl cobinamide + ATP <=> Adenosyl cobinamide phosphate + ADP (R05221, EC 2.7.1.156). Catalysed by adenosylcobinamide kinase / adenosylcobinamide-phosphate guanylyltransferase: cobU (AGROH133_06286). Alternatively: Adenosyl cobinamide + GTP <=> Adenosyl cobinamide phosphate + GDP (R06558, EC 2.7.1.156). Catalysed by adenosylcobinamide kinase / adenosylcobinamide-phosphate guanylyltransferase: cobU.
Alternative to steps 3-4: Adenosyl cobyrinate hexaamide <=> Adenosyl cobinamide phosphate. Adenosyl cobyrinate hexaamide + D-1-Aminopropan-2-ol O-phosphate + ATP <=> Adenosyl cobinamide phosphate + ADP + Orthophosphate (R06529, EC 6.3.1.10). Catalysed by cobalamin biosynthesis protein CobC: cobC; adenosylcobinamide-phosphate synthase: cobD.
Step 5: Adenosyl cobinamide phosphate <=> Adenosine-GDP-cobinamide. Adenosyl cobinamide phosphate + GTP <=> Adenosine-GDP-cobinamide + Diphosphate (R05222, EC 2.7.7.62). Catalysed by adenosylcobinamide kinase / adenosylcobinamide-phosphate guanylyltransferase: cobU.
Step 6: New starting compound: Dimethylbenzimidazole <=> N1-(5-Phospho-alpha-D-ribosyl)-5,6-dimethylbenzimidazole. Nicotinate D-ribonucleotide + Dimethylbenzimidazole <=> Nicotinate + N1-(5-Phospho-alpha-D-ribosyl)-5,6-dimethylbenzimidazole + H+ (R04148, EC 2.4.2.21). Catalysed by nicotinate-nucleotide--dimethylbenzimidazole phosphoribosyltransferase: cobT (AGROH133_07055).
Step 7: N1-(5-Phospho-alpha-D-ribosyl)-5,6-dimethylbenzimidazole <=> alpha-Ribazole. Reaction R04594. No gene is listed for this step.
Step 8: Adenosine-GDP-cobinamide + alpha-Ribazole <=> Cobamide coenzyme. Cobamide coenzyme + GMP <=> Adenosine-GDP-cobinamide + alpha-Ribazole (R05223, EC 2.7.8.26). Catalysed by adenosylcobinamide-GDP ribazoletransferase: cobS (AGROH133_07056).

[Riboflavin biosynthesis, plants and bacteria, GTP => riboflavin/FMN/FAD (module M00125, partly present)]
Step 1: GTP <=> 2,5-Diamino-6-(5-phospho-D-ribosylamino)pyrimidin-4(3H)-one. GTP + 4 H2O <=> Formate + 2,5-Diamino-6-(5-phospho-D-ribosylamino)pyrimidin-4(3H)-one + 2 Orthophosphate (R00425, EC 3.5.4.25). Catalysed by 3,4-dihydroxy 2-butanone 4-phosphate synthase / GTP cyclohydrolase II: ribA (AGROH133_04368).
Step 2: 2,5-Diamino-6-(5-phospho-D-ribosylamino)pyrimidin-4(3H)-one <=> 5-Amino-6-(5'-phosphoribosylamino)uracil. 2,5-Diamino-6-(5-phospho-D-ribosylamino)pyrimidin-4(3H)-one + H2O <=> 5-Amino-6-(5'-phosphoribosylamino)uracil + Ammonia (R03459, EC 3.5.4.26). Catalysed by diaminohydroxyphosphoribosylaminopyrimidine deaminase / 5-amino-6-(5-phosphoribosylamino)uracil reductase: ribD (AGROH133_05368).
Step 3: 5-Amino-6-(5'-phosphoribosylamino)uracil <=> 5-Amino-6-(5'-phospho-D-ribitylamino)uracil. 5-Amino-6-(5'-phospho-D-ribitylamino)uracil + NADP+ <=> 5-Amino-6-(5'-phosphoribosylamino)uracil + NADPH + H+ (R03458, EC 1.1.1.193). Catalysed by diaminohydroxyphosphoribosylaminopyrimidine deaminase / 5-amino-6-(5-phosphoribosylamino)uracil reductase: ribD.
Step 4: 5-Amino-6-(5'-phospho-D-ribitylamino)uracil <=> 5-Amino-6-(1-D-ribitylamino)uracil. Reaction R07280. No gene is listed for this step.
Step 5: New starting compound: D-Ribulose 5-phosphate <=> L-3,4-Dihydroxybutan-2-one 4-phosphate. D-Ribulose 5-phosphate <=> L-3,4-Dihydroxybutan-2-one 4-phosphate + Formate (R07281, EC 4.1.99.12). Catalysed by 3,4-dihydroxy 2-butanone 4-phosphate synthase: AGROH133_15084; 3,4-dihydroxy 2-butanone 4-phosphate synthase / GTP cyclohydrolase II: ribA.
Step 6: 5-Amino-6-(1-D-ribitylamino)uracil + L-3,4-Dihydroxybutan-2-one 4-phosphate <=> 6,7-Dimethyl-8-(D-ribityl)lumazine. 5-Amino-6-(1-D-ribitylamino)uracil + L-3,4-Dihydroxybutan-2-one 4-phosphate <=> 6,7-Dimethyl-8-(D-ribityl)lumazine + 2 H2O + Orthophosphate (R04457, EC 2.5.1.78). Catalysed by 6,7-dimethyl-8-ribityllumazine synthase: ribH (AGROH133_05377).
Step 7: 6,7-Dimethyl-8-(D-ribityl)lumazine <=> Riboflavin. 2 6,7-Dimethyl-8-(D-ribityl)lumazine <=> Riboflavin + 5-Amino-6-(1-D-ribitylamino)uracil (R00066, EC 2.5.1.9). Catalysed by riboflavin synthase: ribC (AGROH133_05369).
Step 8: Riboflavin <=> FMN. ATP + Riboflavin <=> ADP + FMN (R00549, EC 2.7.1.26). Catalysed by riboflavin kinase / FMN adenylyltransferase: ribF (AGROH133_04230).
Step 9: FMN <=> FAD. ATP + FMN <=> Diphosphate + FAD (R00161, EC 2.7.7.2). Catalysed by riboflavin kinase / FMN adenylyltransferase: ribF.

[Leucine degradation, leucine => acetoacetate + acetyl-CoA (module M00036, partly present)]
Step 1: L-Leucine <=> 4-Methyl-2-oxopentanoate. L-Leucine + 2-Oxoglutarate <=> 4-Methyl-2-oxopentanoate + L-Glutamate (R01090, EC 2.6.1.42). Catalysed by branched-chain amino acid aminotransferase: ilvE.
Step 2: 4-Methyl-2-oxopentanoate + Enzyme N6-(lipoyl)lysine => [Dihydrolipoyllysine-residue (2-methylpropanoyl)transferase] S-(3-methylbutanoyl)dihydrolipoyllysine. 4-Methyl-2-oxopentanoate + Thiamin diphosphate <=> 3-Methyl-1-hydroxybutyl-ThPP + CO2 (R07601, EC 1.2.4.4). Catalysed by 2-oxoisovalerate dehydrogenase E1 component subunit alpha: AGROH133_11609; 2-oxoisovalerate dehydrogenase E1 component subunit beta: AGROH133_11608. Then: 3-Methyl-1-hydroxybutyl-ThPP + Enzyme N6-(lipoyl)lysine <=> [Dihydrolipoyllysine-residue (2-methylpropanoyl)transferase] S-(3-methylbutanoyl)dihydrolipoyllysine + Thiamin diphosphate (R07602, EC 1.2.4.4). Catalysed by 2-oxoisovalerate dehydrogenase E1 component subunit alpha: AGROH133_11609; 2-oxoisovalerate dehydrogenase E1 component subunit beta: AGROH133_11608.
Step 3: [Dihydrolipoyllysine-residue (2-methylpropanoyl)transferase] S-(3-methylbutanoyl)dihydrolipoyllysine <=> 3-Methylbutanoyl-CoA + Enzyme N6-(dihydrolipoyl)lysine. 3-Methylbutanoyl-CoA + Enzyme N6-(dihydrolipoyl)lysine <=> CoA + [Dihydrolipoyllysine-residue (2-methylpropanoyl)transferase] S-(3-methylbutanoyl)dihydrolipoyllysine (R04097, EC 2.3.1.168). Catalysed by 2-oxoisovalerate dehydrogenase E2 component (dihydrolipoyl transacylase): AGROH133_11607.
Step 4: Enzyme N6-(dihydrolipoyl)lysine <=> Enzyme N6-(lipoyl)lysine. Reaction R07618 (lpdA), as in step 6 of module M00009.
Step 5: From the product of step 3: 3-Methylbutanoyl-CoA <=> 3-Methylcrotonyl-CoA. 3-Methylbutanoyl-CoA + FAD <=> 3-Methylcrotonyl-CoA + FADH2 (R04095, EC 1.3.8.4, 1.3.8.7). Catalysed by acyl-CoA dehydrogenase: acd; isovaleryl-CoA dehydrogenase: AGROH133_11613.
Step 6: 3-Methylcrotonyl-CoA <=> 3-Methylglutaconyl-CoA. ATP + 3-Methylcrotonyl-CoA + HCO3- <=> ADP + Orthophosphate + 3-Methylglutaconyl-CoA (R04138, EC 6.4.1.4). Catalysed by 3-methylcrotonyl-CoA carboxylase alpha subunit: AGROH133_11615; 3-methylcrotonyl-CoA carboxylase beta subunit: AGROH133_11614.
Step 7: 3-Methylglutaconyl-CoA <=> (S)-3-Hydroxy-3-methylglutaryl-CoA. Reaction R02085. No gene is listed for this step.
Step 8: (S)-3-Hydroxy-3-methylglutaryl-CoA <=> Acetoacetate. (S)-3-Hydroxy-3-methylglutaryl-CoA <=> Acetyl-CoA + Acetoacetate (R01360, EC 4.1.3.4). Catalysed by hydroxymethylglutaryl-CoA lyase: AGROH133_11616.

[C5 isoprenoid biosynthesis, non-mevalonate pathway (module M00096, partly present)]
Step 1: D-Glyceraldehyde 3-phosphate + Pyruvate <=> 1-Deoxy-D-xylulose 5-phosphate. Pyruvate + D-Glyceraldehyde 3-phosphate <=> 1-Deoxy-D-xylulose 5-phosphate + CO2 (R05636, EC 2.2.1.7). Catalysed by 1-deoxy-D-xylulose-5-phosphate synthase: dxs (AGROH133_04351).
Step 2: 1-Deoxy-D-xylulose 5-phosphate <=> 2-C-Methyl-D-erythritol 4-phosphate. 2-C-Methyl-D-erythritol 4-phosphate + NADP+ <=> 1-Deoxy-D-xylulose 5-phosphate + NADPH + H+ (R05688, EC 1.1.1.267). Catalysed by 1-deoxy-D-xylulose-5-phosphate reductoisomerase: dxr (AGROH133_08806).
Step 3: 2-C-Methyl-D-erythritol 4-phosphate <=> 4-(Cytidine 5'-diphospho)-2-C-methyl-D-erythritol. 2-C-Methyl-D-erythritol 4-phosphate + CTP <=> 4-(Cytidine 5'-diphospho)-2-C-methyl-D-erythritol + Diphosphate (R05633, EC 2.7.7.60). Catalysed by 2-C-methyl-D-erythritol 4-phosphate cytidylyltransferase / 2-C-methyl-D-erythritol 2,4-cyclodiphosphate synthase: ispF (AGROH133_05946).
Step 4: 4-(Cytidine 5'-diphospho)-2-C-methyl-D-erythritol <=> 2-Phospho-4-(cytidine 5'-diphospho)-2-C-methyl-D-erythritol. 4-(Cytidine 5'-diphospho)-2-C-methyl-D-erythritol + ATP <=> 2-Phospho-4-(cytidine 5'-diphospho)-2-C-methyl-D-erythritol + ADP (R05634, EC 2.7.1.148). Catalysed by 4-diphosphocytidyl-2-C-methyl-D-erythritol kinase: ipk (AGROH133_04115).
Step 5: 2-Phospho-4-(cytidine 5'-diphospho)-2-C-methyl-D-erythritol <=> 2-C-Methyl-D-erythritol 2,4-cyclodiphosphate. 2-Phospho-4-(cytidine 5'-diphospho)-2-C-methyl-D-erythritol <=> 2-C-Methyl-D-erythritol 2,4-cyclodiphosphate + CMP (R05637, EC 4.6.1.12). Catalysed by 2-C-methyl-D-erythritol 4-phosphate cytidylyltransferase / 2-C-methyl-D-erythritol 2,4-cyclodiphosphate synthase: ispF.
Step 6: 2-C-Methyl-D-erythritol 2,4-cyclodiphosphate <=> 1-Hydroxy-2-methyl-2-butenyl 4-diphosphate. 2-C-Methyl-D-erythritol 2,4-cyclodiphosphate + 2 Reduced ferredoxin <=> 1-Hydroxy-2-methyl-2-butenyl 4-diphosphate + H2O + 2 Oxidized ferredoxin (R08689, EC 1.17.7.1). Catalysed by (E)-4-hydroxy-3-methylbut-2-enyl-diphosphate synthase: ispG (AGROH133_09090). Alternatively: 1-Hydroxy-2-methyl-2-butenyl 4-diphosphate + H2O + Oxidized flavodoxin <=> 2-C-Methyl-D-erythritol 2,4-cyclodiphosphate + Reduced flavodoxin (R10859, EC 1.17.7.3). Catalysed by (E)-4-hydroxy-3-methylbut-2-enyl-diphosphate synthase: ispG.
Step 7: 1-Hydroxy-2-methyl-2-butenyl 4-diphosphate <=> Isopentenyl diphosphate. 1-Hydroxy-2-methyl-2-butenyl 4-diphosphate + 2 Reduced ferredoxin + 2 H+ <=> Isopentenyl diphosphate + 2 Oxidized ferredoxin + H2O (R05884, EC 1.17.7.4). Catalysed by 4-hydroxy-3-methylbut-2-en-1-yl diphosphate reductase: lytB (AGROH133_04437).
Step 8: Isopentenyl diphosphate <=> Dimethylallyl diphosphate. Reaction R01123. No gene is listed for this step.

[Pimeloyl-ACP biosynthesis, BioC-BioH pathway, malonyl-ACP => pimeloyl-ACP (module M00572, partly present)]
Step 1: Malonyl-[acyl-carrier protein] <=> Malonyl-[acp] methyl ester. Reaction R09543. No gene is listed for this step.
Step 2: Malonyl-[acp] methyl ester <=> 3-Ketoglutaryl-[acp] methyl ester. Malonyl-[acp] methyl ester + Malonyl-[acyl-carrier protein] <=> 3-Ketoglutaryl-[acp] methyl ester + CO2 + Acyl-carrier protein (R10115, EC 2.3.1.179, 2.3.1.41). Catalysed by 3-oxoacyl-[acyl-carrier-protein] synthase I: fabB; 3-oxoacyl-[acyl-carrier-protein] synthase II: fabF, fabF1, fabF2, AGROH133_13076.
Step 3: 3-Ketoglutaryl-[acp] methyl ester <=> 3-Hydroxyglutaryl-[acp] methyl ester. 3-Ketoglutaryl-[acp] methyl ester + NADPH + H+ <=> 3-Hydroxyglutaryl-[acp] methyl ester + NADP+ (R10116, EC 1.1.1.100). Catalysed by 3-oxoacyl-[acyl-carrier protein] reductase: AGROH133_04938, fabG, AGROH133_10143, AGROH133_13359, AGROH133_14099, AGROH133_14307, AGROH133_14314, AGROH133_14358, AGROH133_14376, AGROH133_14697.
Step 4: 3-Hydroxyglutaryl-[acp] methyl ester <=> Enoylglutaryl-[acp] methyl ester. 3-Hydroxyglutaryl-[acp] methyl ester <=> Enoylglutaryl-[acp] methyl ester + H2O (R10117, EC 4.2.1.59). Catalysed by 3-hydroxyacyl-[acyl-carrier-protein] dehydratase: fabZ.
Step 5: Enoylglutaryl-[acp] methyl ester <=> Glutaryl-[acp] methyl ester. Enoylglutaryl-[acp] methyl ester + NADPH + H+ <=> Glutaryl-[acp] methyl ester + NADP+ (R10118, EC 1.3.1.10). Catalysed by enoyl-[acyl-carrier protein] reductase I: fabI.
Step 6: Glutaryl-[acp] methyl ester <=> 3-Ketopimeloyl-[acp] methyl ester. Glutaryl-[acp] methyl ester + Malonyl-[acyl-carrier protein] <=> 3-Ketopimeloyl-[acp] methyl ester + CO2 + Acyl-carrier protein (R10119, EC 2.3.1.179, 2.3.1.41). Catalysed by 3-oxoacyl-[acyl-carrier-protein] synthase I: fabB; 3-oxoacyl-[acyl-carrier-protein] synthase II: fabF, fabF1, fabF2, AGROH133_13076.
Step 7: 3-Ketopimeloyl-[acp] methyl ester <=> 3-Hydroxypimeloyl-[acp] methyl ester. 3-Ketopimeloyl-[acp] methyl ester + NADPH + H+ <=> 3-Hydroxypimeloyl-[acp] methyl ester + NADP+ (R10120, EC 1.1.1.100). Catalysed by 3-oxoacyl-[acyl-carrier protein] reductase: AGROH133_04938, fabG, AGROH133_10143, AGROH133_13359, AGROH133_14099, AGROH133_14307, AGROH133_14314, AGROH133_14358, AGROH133_14376, AGROH133_14697.
Step 8: 3-Hydroxypimeloyl-[acp] methyl ester <=> Enoylpimeloyl-[acp] methyl ester. 3-Hydroxypimeloyl-[acp] methyl ester <=> Enoylpimeloyl-[acp] methyl ester + H2O (R10121, EC 4.2.1.59). Catalysed by 3-hydroxyacyl-[acyl-carrier-protein] dehydratase: fabZ.
Step 9: Enoylpimeloyl-[acp] methyl ester <=> Pimeloyl-[acyl-carrier protein] methyl ester. Enoylpimeloyl-[acp] methyl ester + NADPH + H+ <=> Pimeloyl-[acyl-carrier protein] methyl ester + NADP+ (R10122, EC 1.3.1.10). Catalysed by enoyl-[acyl-carrier protein] reductase I: fabI.
Step 10: Pimeloyl-[acyl-carrier protein] methyl ester <=> Pimeloyl-[acyl-carrier protein]. Reaction R09725. No gene is listed for this step.

[Lysine degradation, bacteria, L-lysine => glutarate => succinate/acetyl-CoA (module M00957, partly present)]
Step 1: L-Lysine <=> 5-Aminopentanamide. Reaction R00449. No gene is listed for this step.
Step 2: 5-Aminopentanamide <=> 5-Aminopentanoate. Reaction R02273. No gene is listed for this step.
Step 3: 5-Aminopentanoate <=> 5-Oxopentanoate. 5-Aminopentanoate + 2-Oxoglutarate <=> 5-Oxopentanoate + L-Glutamate (R02274, EC 2.6.1.48). Catalysed by 4-aminobutyrate aminotransferase / (S)-3-amino-2-methylpropionate transaminase / 5-aminovalerate transaminase: AGROH133_14964.
Step 4: 5-Oxopentanoate <=> Glutarate. 5-Oxopentanoate + NAD+ + H2O <=> Glutarate + NADH + H+ (R02401, EC 1.2.1.20). Catalysed by succinate-semialdehyde dehydrogenase / glutarate-semialdehyde dehydrogenase: AGROH133_11459, AGROH133_11658, AGROH133_14250, AGROH133_14738.
Step 5: Glutarate + 2-Oxoglutarate <=> (S)-2-Hydroxyglutarate + Succinate. Reaction R12216. No gene is listed for this step.
Step 6: (S)-2-Hydroxyglutarate <=> 2-Oxoglutarate. Reaction R12217. No gene is listed for this step.
Step 7: From the product of step 4: Glutarate <=> Glutaryl-CoA. Glutarate + Succinyl-CoA <=> Glutaryl-CoA + Succinate (R13035, EC 2.8.3.-). Catalysed by glutaryl-CoA transferase: caiB (AGROH133_07490).
